EMBL GEMs Fusobacterium nucleatum subsp animalis 7 1: Methylglyoxal Metabolism
Organism: Fusobacterium nucleatum subsp animalis 7 1
3 reactions and 2 genes.
The model file names no subsystems; reactions are grouped by the subsystem or pathway that their identifiers have in BiGG, VMH, KEGG or MetaCyc, so a group may be only a fragment of its pathway.

1. Methylglyoxal synthase, EC 4.2.3.3
   Dihydroxyacetone phosphate => Methylglyoxal + Phosphate  (cytosol)
   Genes: none (spontaneous)

2. Lactoylglutathione lyase, EC 4.4.1.5
   Reduced glutathione + Methylglyoxal => (R)-S-Lactoylglutathione  (cytosol)
   Genes: WP_008692891.1

3. Hydroxyacylglutathione hydrolase, EC 3.1.2.6
   H2O + (R)-S-Lactoylglutathione => Reduced glutathione + H+ + D-Lactate  (cytosol)
   Genes: WP_008700895.1